faecalibacterium_taiwanense (brovolia/bacmodel): pyruvate fermentation to isobutanol (engineered)
Organism: Faecalibacterium taiwanense
39 reactions and 6 genes.

- NAD + Ethanol <=> H+ + NADH + Acetaldehyde in the cytosol. Ethanol:NAD+ oxidoreductase (EC 1.1.1.1), encoded by scaffold1_size448814_174 or scaffold4_size319973_185.
- NAD + Glycerol <=> H+ + NADH + D-Glyceraldehyde in the cytosol. Glycerol:NAD+ oxidoreductase (EC 1.1.1.1), encoded by scaffold1_size448814_174 or scaffold4_size319973_185.
- NAD + Retinol <=> H+ + NADH + Retinal in the cytosol. Retinol:NAD+ oxidoreductase (EC 1.1.1.1), encoded by scaffold1_size448814_174 or scaffold4_size319973_185.
- NADH + Mevaldate => NAD + Mevalonic acid in the cytosol. (R)-Mevalonate:NAD+ oxidoreductase (EC 1.1.1.1), encoded by scaffold1_size448814_174 or scaffold4_size319973_185.
- H+ + NADH + Propanal <=> NAD + Optal in the cytosol. Propane-1,3-diol:NAD+ 1-oxidoreductase (EC 1.1.1.1), encoded by scaffold1_size448814_174 or scaffold4_size319973_185.
- NAD + 2-phenylethanol <=> H+ + NADH + alpha-Tolualdehyde in the cytosol. Phenylethylalcohol:NAD+ oxidoreductase (EC 1.1.1.1), encoded by scaffold1_size448814_174 or scaffold4_size319973_185.
- NAD + Tyrosol <=> H+ + NADH + 4-Hydroxyphenylacetaldehyde in the cytosol. 4-Hydroxyphenylethanol:NAD+ oxidoreductase (EC 1.1.1.1), encoded by scaffold1_size448814_174 or scaffold4_size319973_185.
- NAD + 5beta-Cholestane-3alpha,7alpha,26-triol <=> H+ + NADH + 3alpha,7alpha-Dihydroxy-5beta-cholestan-26-al in the cytosol. rxn03282 (EC 1.1.1.1), encoded by scaffold1_size448814_174 or scaffold4_size319973_185.
- NAD + 3,4-Dihydroxyphenylethyleneglycol <=> H+ + NADH + 3,4-Dihydroxymandelaldehyde in the cytosol. 3,4-Dihydroxyphenylethyleneglycol:NAD+ oxidoreductase (EC 1.1.1.1), encoded by scaffold1_size448814_174 or scaffold4_size319973_185.
- NAD + Isoamyl alcohol <=> H+ + NADH + 3-Methylbutanal in the cytosol. 3-Methylbutanol:NAD(P) oxidoreductase (EC 1.1.1.1), encoded by scaffold1_size448814_174 or scaffold4_size319973_185.
- NAD + 1-Naphthalenemethanol <=> H+ + NADH + 1-Naphthaldehyde in the cytosol. 1-hydroxymethylnaphthalene:NAD+ oxidoreductase (EC 1.1.1.1), encoded by scaffold1_size448814_174 or scaffold4_size319973_185.
- NAD + (2-Naphthyl)methanol <=> H+ + NADH + 2-Naphthaldehyde in the cytosol. (2-naphthyl)methanol:NAD+ oxidoreductase (EC 1.1.1.1), encoded by scaffold1_size448814_174 or scaffold4_size319973_185.
- H+ + NADH + Chloral hydrate => H2O + NAD + Trichloroethanol in the cytosol. Trichloroethanol:NAD+ oxidoreductase (EC 1.1.1.1), encoded by scaffold1_size448814_174 or scaffold4_size319973_185.
- H+ + NADH + Aldophosphamide <=> NAD + Alcophosphamide in the cytosol. alcophosphamide:NAD+ oxidoreductase (EC 1.1.1.1), encoded by scaffold1_size448814_174 or scaffold4_size319973_185.
- NAD + 2-Phenyl-1,3-propanediol monocarbamate <=> H+ + NADH + 3-Carbamoyl-2-phenylpropionaldehyde in the cytosol. 2-phenyl-1,3-propanediol monocarbamate:NAD+ oxidoreductase (EC 1.1.1.1), encoded by scaffold1_size448814_174 or scaffold4_size319973_185.
- NAD + 4-Hydroxy-5-phenyltetrahydro-1,3-oxazin-2-one <=> H+ + NADH + 5-Phenyl-1,3-oxazinane-2,4-dione in the cytosol. 4-hydroxy-5-phenyltetrahydro-1,3-oxazin-2-one:NAD+ oxidoreductase (EC 1.1.1.1), encoded by scaffold1_size448814_174 or scaffold4_size319973_185.
- CO2 + 2-methylpropanal => H+ + 3-Methyl-2-oxobutanoate in the cytosol. 3-Methyl-2-oxobutanoate decarboxylase (EC 4.1.1.72), no gene assigned.
- H+ + NADH + 2-methylpropanal => NAD + Isobutyl alcohol in the cytosol. aldehyde dehydrogenase (isobutyl alcohol, NAD) (EC 1.1.1.1), encoded by scaffold1_size448814_174 or scaffold4_size319973_185.
- NAD + trans-3-Chloro-2-propene-1-ol <=> H+ + NADH + 3-Chloroallyl aldehyde in the cytosol. trans-3-Chloro-2-propene-1-ol:NAD+ oxidoreductase (EC 1.1.1.1), encoded by scaffold1_size448814_174 or scaffold4_size319973_185.
- NAD + cis-3-Chloro-2-propene-1-ol <=> H+ + NADH + cis-3-Chloroallyl aldehyde in the cytosol. cis-3-Chloro-2-propene-1-ol:NAD+ oxidoreductase (EC 1.1.1.1), encoded by scaffold1_size448814_174 or scaffold4_size319973_185.
- NADP + (2R)-2,3-dihydroxy-3-methylbutanoate <=> H+ + NADPH + (2S)-2-hydroxy-2-methyl-3-oxobutanoate in the cytosol. (R)-2,3-Dihydroxy-3-methylbutanoate:NADP+ oxidoreductase (isomerizing) (EC 1.1.1.86), encoded by scaffold6_size222276_26.
- TPP + (2S)-2-hydroxy-2-methyl-3-oxobutanoate <=> Pyruvate + 2-Hydroxyethyl-ThPP in the cytosol. (S)-2-Acetolactate pyruvate-lyase (carboxylating) (EC 2.2.1.6), encoded by scaffold6_size222276_24.
- H+ + 2 Pyruvate => CO2 + ALCTT in the cytosol. pyruvate:pyruvate acetaldehydetransferase (decarboxylating) (EC 2.2.1.6), encoded by scaffold6_size222276_24.
- ALCTT + TPP <=> Pyruvate + 2-Hydroxyethyl-ThPP in the cytosol. 2-Acetolactate pyruvate-lyase (carboxylating) (EC 2.2.1.6), encoded by scaffold6_size222276_24.
- H+ + Pyruvate + TPP => CO2 + 2-Hydroxyethyl-ThPP in the cytosol. pyruvate:thiamin diphosphate acetaldehydetransferase (decarboxylating) (EC 2.2.1.6), encoded by scaffold6_size222276_24.
- 2-Hydroxyethyl-ThPP + 2-Oxobutyrate <=> TPP + 2-Aceto-2-hydroxybutanoate in the cytosol. (S)-2-Aceto-2-hydroxybutanoate pyruvate-lyase (carboxylating) (EC 2.2.1.6), encoded by scaffold6_size222276_24.
- 2-Aceto-2-hydroxybutanoate <=> (R)-3-Hydroxy-3-methyl-2-oxopentanoate in the cytosol. (S)-2-Aceto-2-hydroxybutanoate:NADP+ oxidoreductase (isomerizing) (EC 1.1.1.86), encoded by scaffold6_size222276_26.
- NADP + 2,3-Dihydroxy-3-methylvalerate <=> H+ + NADPH + (R)-3-Hydroxy-3-methyl-2-oxopentanoate in the cytosol. (R)-2,3-Dihydroxy-3-methylpentanoate:NADP+ oxidoreductase (isomerizing) (EC 1.1.1.86), encoded by scaffold6_size222276_26.
- H+ + NADPH + 2-Aceto-2-hydroxybutanoate <=> NADP + 2,3-Dihydroxy-3-methylvalerate in the cytosol. ketol-acid reductoisomerase (2-Acetolactate) (EC 1.1.1.86), encoded by scaffold6_size222276_26.
- 2,3-Dihydroxy-3-methylvalerate => H2O + 3MOP in the cytosol. (R)-2,3-Dihydroxy-3-methylpentanoate hydro-lyase (EC 4.2.1.9), encoded by scaffold10_size101087_57 or scaffold6_size222276_27.
- H+ + 3MOP => CO2 + 2-Methylbutanal in the cytosol. (3S)-3-Methyl-2-oxopentanoate carboxy-lyase (EC 4.1.1.72), no gene assigned.
- 2,3-Dihydroxy-3-methylvalerate => H2O + (R)-2-Oxo-3-methylpentanoate in the cytosol. dihydroxy-acid dehydratase (2,3-dihydroxy-3-methylpentanoate) (EC 4.2.1.9), encoded by scaffold10_size101087_57 or scaffold6_size222276_27.
- H+ + Pyruvate + 2-Oxobutyrate => CO2 + 2-Aceto-2-hydroxybutanoate in the cytosol. pyruvate:2-oxobutanoate acetaldehydetransferase (decarboxylating) (EC 2.2.1.6), encoded by scaffold6_size222276_24.
- H+ + 2 Pyruvate => CO2 + (2S)-2-hydroxy-2-methyl-3-oxobutanoate in the cytosol. pyruvate:pyruvate acetaldehydetransferase (decarboxylating) (EC 2.2.1.6), encoded by scaffold6_size222276_24.
- (2S)-2-hydroxy-2-methyl-3-oxobutanoate <=> 2-Oxo-3-hydroxyisovalerate in the cytosol. (S)-2-Acetolactate methylmutase (EC 1.1.1.86), encoded by scaffold6_size222276_26.
- NADP + 2,3-Dihydroxy-isovalerate <=> H+ + NADPH + 2-Oxo-3-hydroxyisovalerate in the cytosol. (R)-2,3-Dihydroxy-3-methylbutanoate:NADP+ oxidoreductase (isomerizing) (EC 1.1.1.86), encoded by scaffold6_size222276_26.
- H+ + ALCTT + NADPH => NADP + 2,3-Dihydroxy-isovalerate in the cytosol. 2,3-Dihydroxy-3-methylbutanoate:NADP+ oxidoreductase (isomerizing) (EC 1.1.1.86), encoded by scaffold6_size222276_26.
- 2,3-Dihydroxy-isovalerate => H2O + 3-Methyl-2-oxobutanoate in the cytosol. 2,3-Dihydroxy-3-methylbutanoate hydro-lyase (EC 4.2.1.9), encoded by scaffold10_size101087_57 or scaffold6_size222276_27.
- (2R)-2,3-dihydroxy-3-methylbutanoate => H2O + 3-Methyl-2-oxobutanoate in the cytosol. (R)-2,3-Dihydroxy-3-methylbutanoate hydro-lyase (EC 4.2.1.9), encoded by scaffold10_size101087_57 or scaffold6_size222276_27.